Tryptophan metabolism in Clostridium celatum
Subsystem of 36834.9 (emmamglass/ProbioticsAndWomensHealth), a genome-scale metabolic model of Clostridium celatum. It holds 7 reactions and 5 genes.
The model file names no subsystems; reactions are grouped by the subsystem or pathway that their identifiers have in BiGG, VMH, KEGG or MetaCyc, so a group may be only a fragment of its pathway.
Gene identifiers with a prefix, such as rsa:RSal33209_0845, appear to be sequence matches in KEGG and can belong to other species.

- 2 3-Hydroxyanthranilate + 4 O2 → 2 O2- + Cinnavalininate + 2 H2O2 + 2 H+ in the cytosol. Hydorogen-peroxide:hydrogen-peroxide oxidoreductase (EC 1.11.1.21, 1.11.1.6), encoded by rsa:RSal33209_0845 or cbt:CLH_1313.
- N-Formylkynurenine + H2O ⇌ L-Kynurenine + Formate + H+ in the cytosol. Arylformamidase (EC 3.5.1.9), encoded by gfe:Gferi_13145.
- 5-Hydroxy-N-formylkynurenine + H2O ⇌ 5-Hydroxykynurenine + Formate + H+ in the cytosol. Aryl-formylamine amidohydrolase (EC 3.5.1.9), encoded by gfe:Gferi_13145.
- Formylanthranilate + H2O ⇌ Formate + H+ + Anthranilate in the cytosol. N-Formylanthranilate amidohydrolase (EC 3.5.1.9), encoded by gfe:Gferi_13145.
- 5-Hydroxyindoleacetaldehyde + H2O + NAD ⇌ 5-Hydroxyindoleacetate + NADH + 2 H+ in the cytosol. 5-Hydroxyindoleacetaldehyde:NAD+ oxidoreductase (EC 1.2.1.3), encoded by cchv:BTM20_12745.
- Indoleacetaldehyde + H2O + NAD ⇌ Indoleacetate + NADH + 2 H+ in the cytosol. Indole-3-acetaldehyde:NAD+ oxidoreductase (EC 1.2.1.3), encoded by cchv:BTM20_12745.
- Indole-3-acetamide + H2O → NH3 + Indoleacetate in the cytosol. Indole Acetamide Hydrolase (EC 3.5.1.4), encoded by lagg:B0E33_10030.